Shigellosis - Escherichia sp. F1
KEGG pathway esf05131
Organism: Escherichia sp. F1 (Prokaryotes > Bacteria > Enterobacteria > Escherichia)
Projected from a reference pathway through KEGG orthologs, so not all of it need apply to this organism.
Only part of this genome's gene assignments is listed here.
Class: Human Diseases > Infectious disease: bacterial

Shigellosis, or bacillary dysentery, is an intestinal infection caused by Shigella, a genus of enterobacteria. Shigella are potential food-borne pathogens that are capable of colonizing the intestinal epithelium by exploiting epithelial-cell functions and circumventing the host innate immune response. During basolateral entry into the host-cell cytoplasm, Shigella deliver a subset of effectors into the host cells through the type III secretion system. The effectors induce membrane ruffling through the stimulation of the Rac1-WAVE-Arp2/3 pathway, enabling bacterial entry into the epithelial cells. During multiplication within the cells, Shigella secrete another subset of effectors. VirG induces actin polymerization at one pole of the bacteria, allowing the bacteria to spread intracellularly and to infect adjacent cells. OspF, OspG and IpaH(9.8) downregulate the production of proinflammatory cytokines such as IL-8, helping bacteria circumvent the innate immune response.

Genes:
fliC (ACK8NJ_09580): flagellin [K02406]
ACK8NJ_00255: invasin B [K13285]
sctI (ACK8NJ_04695): type III secretion system protein [K22487]
